# Cardiolipin Biosynthesis CL(i-13:0/a-13:0/i-21:0/a-13:0) (SMP0055533, PW056450)

Organism: Homo sapiens
Category: Disease

## Description
Cardiolipin (CL) is an important component of the inner mitochondrial membrane where it constitutes about 20% of the total lipid composition. It is essential for the optimal function of numerous enzymes that are involved in mitochondrial energy metabolism. (Wikipedia) Cardiolipin biosynthesis occurs mainly in the mitochondria, but there also exists an alternative synthesis route for CDP-diacylglycerol that takes place in the endoplasmic reticulum. This second route may supplement this pathway. All membrane-localized enzymes are coloured dark green in the image. First, dihydroxyacetone phosphate (or glycerone phosphate) from glycolysis is used by the cytosolic enzyme glycerol-3-phosphate dehydrogenase [NAD(+)] to synthesize sn-glycerol 3-phosphate. Second, the mitochondrial outer membrane enzyme glycerol-3-phosphate acyltransferase esterifies an acyl-group to the sn-1 position of sn-glycerol 3-phosphate to form 1-acyl-sn-glycerol 3-phosphate (lysophosphatidic acid or LPA). Third, the enzyme 1-acyl-sn-glycerol-3-phosphate acyltransferase converts LPA into phosphatidic acid (PA or 1,2-diacyl-sn-glycerol 3-phosphate) by esterifying an acyl-group to the sn-2 position of the glycerol backbone. PA is then transferred to the inner mitochondrial membrane to continue cardiolipin synthesis. Fourth, magnesium-dependent phosphatidate cytidylyltransferase catalyzes the conversion of PA into CDP-diacylglycerol. Fifth, CDP-diacylglycerol--glycerol-3-phosphate 3-phosphatidyltransferase synthesizes phosphatidylglycerophosphate (PGP). Sixth, phosphatidylglycerophosphatase and protein-tyrosine phosphatase dephosphorylates PGP to form phosphatidylglycerol (PG). Last, cardiolipin synthase catalyzes the synthesis of cardiolipin by transferring a phosphatidyl group from a second CDP-diacylglycerol to PG. It requires a divalent metal cation cofactor. Newly synthesized cardiolipins undergo remodeling, a process carried out by the enzyme tafazzin. A mutated tafazzin gene disrupts this post-synthetic remodeling and causes Barth syndrome (BTHS), an X-linked human disease (PMID: 16973164). BTHS patients seem to lack acyl specificity and consequently, many potential cardiolipin species can exist (PMID: 16226238).

## Reactions and transport
1. NADH + Dihydroxyacetone phosphate + Hydrogen Ion => NAD + Glycerol 3-phosphate; enzyme: Glycerol-3-phosphate dehydrogenase [NAD(+)], cytoplasmic (GPD1)
2. Isotridecanoyl-CoA + Glycerol 3-phosphate => Coenzyme A + LPA(i-13:0/0:0); enzyme: Glycerol-3-phosphate acyltransferase 1, mitochondrial (GPAM)
3. Anteisotridecanoyl-CoA + LPA(i-13:0/0:0) => Coenzyme A + PA(i-13:0/a-13:0); enzyme: 1-acyl-sn-glycerol-3-phosphate acyltransferase epsilon (AGPAT5)
4. Cytidine triphosphate + PA(i-13:0/a-13:0) => CDP-DG(i-13:0/a-13:0) + Pyrophosphate; enzyme: Phosphatidate cytidylyltransferase 2 (CDS2); EC 2.7.7.41
5. CDP-DG(i-13:0/a-13:0) + Glycerol 3-phosphate => Cytidine monophosphate + PGP(i-13:0/a-13:0); enzyme: CDP-diacylglycerol--glycerol-3-phosphate 3-phosphatidyltransferase, mitochondrial (PGS1); EC 2.7.8.5
6. PGP(i-13:0/a-13:0) + Water => PG(i-13:0/a-13:0) + Phosphate; enzyme: Phosphatidylglycerophosphatase and protein-tyrosine phosphatase 1 (PTPMT1)
7. CDP-DG(i-21:0/a-13:0) + PG(i-13:0/a-13:0) => Cytidine monophosphate + CL(i-13:0/a-13:0/i-21:0/a-13:0); enzyme: Cardiolipin synthase (CRLS1)

## Linked pathways
Glycolysis via Dihydroxyacetone phosphate

## Proteins
Phosphatidate cytidylyltransferase 2 (CDS2, O95674); Cardiolipin synthase (CRLS1, Q9UJA2); CDP-diacylglycerol--glycerol-3-phosphate 3-phosphatidyltransferase, mitochondrial (PGS1, Q32NB8); Glycerol-3-phosphate acyltransferase 1, mitochondrial (GPAM, Q9HCL2); Glycerol-3-phosphate dehydrogenase [NAD(+)], cytoplasmic (GPD1, P21695); Phosphatidylglycerophosphatase and protein-tyrosine phosphatase 1 (PTPMT1, Q8WUK0); 1-acyl-sn-glycerol-3-phosphate acyltransferase epsilon (AGPAT5, Q9NUQ2)

## Metabolites
Anteisotridecanoyl-CoA; CDP-DG(i-13:0/a-13:0); CDP-DG(i-21:0/a-13:0); CL(i-13:0/a-13:0/i-21:0/a-13:0); Coenzyme A; Cytidine monophosphate; Cytidine triphosphate; Dihydroxyacetone phosphate; Glycerol 3-phosphate; Hydrogen Ion; Isotridecanoyl-CoA; LPA(i-13:0/0:0); NAD; NADH; PA(i-13:0/a-13:0); PG(i-13:0/a-13:0); PGP(i-13:0/a-13:0); Phosphate; Pyrophosphate; Water

## References
PMID 16678169, PMID 21173190, PMID 22409430, PMID 18238778, PMID 16460752, PMID 24549054, PMID 7772607, PMID 14702039, PMID 17974005